Flagellar assembly - Escherichia coli O45:K1:H7 S88 (ExPEC)
KEGG pathway ecz02040
Organism: Escherichia coli O45:K1:H7 S88 (ExPEC) (Prokaryotes > Bacteria > Enterobacteria > Escherichia)
Genes are placed on KEGG's reference pathway by orthology. The organism may not use every step.
Class: Cellular Processes > Cell motility

## Genes
fliE (ECS88_1990): flagellar basal-body component [K02408]
fliF (ECS88_1991): flagellar basal-body MS-ring and collar protein [K02409]
fliG (ECS88_1992): flagellar motor switching and energizing component [K02410]
fliH (ECS88_1993): flagellar biosynthesis protein [K02411]
fliI (ECS88_1994): flagellum-specific ATP synthase [K02412; EC 7.4.2.8]
fliJ (ECS88_1995): flagellar protein [K02413]
fliK (ECS88_1996): flagellar hook-length control protein [K02414]
fliL (ECS88_1997): flagellar biosynthesis protein [K02415]
fliM (ECS88_1998): flagellar motor switching and energizing component [K02416]
fliN (ECS88_1999): flagellar motor switching and energizing component [K02417]
fliO (ECS88_2000): flagellar biosynthesis protein [K02418]
fliP (ECS88_2001): flagellar biosynthesis protein [K02419]
fliQ (ECS88_2002): flagellar biosynthesis protein [K02420]
fliR (ECS88_2003): flagellar export pore protein [K02421]
flhE (ECS88_1936): conserved hypothetical protein [K03516]
fhiA (ECS88_0264): flagellar system protein [K02400]
flhA (ECS88_1937): putative flagellar export pore protein [K02400]
flhB (ECS88_1938): flagellar export pore protein [K02401]
flgA (ECS88_1086): assembly protein for flagellar basal-body periplasmic P ring [K02386]
flgB (ECS88_1087): flagellar component of cell-proximal portion of basal-body rod [K02387]
flgC (ECS88_1088): flagellar component of cell-proximal portion of basal-body rod [K02388]
flgD (ECS88_1089): flagellar hook assembly protein [K02389]
flgE (ECS88_1090): flagellar hook protein [K02390]
flgF (ECS88_1091): flagellar component of cell-proximal portion of basal-body rod [K02391]
flgG (ECS88_1092): flagellar component of cell-distal portion of basal-body rod [K02392]
flgH (ECS88_1093): flagellar protein of basal-body outer-membrane L ring [K02393]
flgI (ECS88_1094): flagellar basal body P-ring protein [K02394]
flgJ (ECS88_1095): muramidase [K02395]
flgK (ECS88_1096): flagellar hook-filament junction protein 1 [K02396]
flgL (ECS88_1097): flagellar hook-filament junction protein [K02397]
FliC (ECS88_1977): flagellar filament structural protein (flagellin) [K02406]
fliD (ECS88_1978): flagellar filament capping protein [K02407]
fliS (ECS88_1979): flagellar protein potentiates polymerization [K02422]
fliT (ECS88_1980): putative chaperone for FliD [K02423]
motA (ECS88_1947): proton conductor component of flagella motor [K02556]
motB (ECS88_1946): protein that enables flagellar motor rotation [K02557]
mbhA (ECS88_0265): flagellar system protein [K02557]
flgM (ECS88_1085): anti-sigma factor for FliA (sigma 28) [K02398]
flgN (ECS88_1084): export chaperone for FlgK and FlgL [K02399]
fliY (ECS88_1974): cystine transporter subunit; periplasmic-binding component of ABC superfamily [K02424]
fliZ (ECS88_1975): putative regulator of FliA activity [K02425]
rpoD (ECS88_3465): RNA polymerase, sigma 70 (sigma D) factor [K03086]
flhD (ECS88_1949): DNA-binding transcriptional dual regulator with FlhC [K02403]
flhC (ECS88_1948): DNA-binding transcriptional dual regulator with FlhD [K02402]
rpoN (ECS88_3585): RNA polymerase, sigma 54 (sigma N) factor [K03092]
fliA (ECS88_1976): RNA polymerase, sigma 28 (sigma F) factor [K02405]

## Related pathways
Bacterial chemotaxis; Bacterial secretion system
